Water-water cycle in an organism or community that the file does not name (part 86 of 206)
Subsystem of Model Exported from COBRA Toolbox (emilpaulitz/PCM), a genome-scale metabolic model of an organism or community that the file does not name. It holds 4779 reactions and 70 genes.

1989. photosystem II (PSII_h_EXP_2729), EC 1.10.3.9
   2 H2O, water [chloroplast] + 4 H+, proton [chloroplast] + 4 Photon [chloroplast] + 2 Plastoquinone-9 [chloroplast] + 0.00847227 prot_G00024 [chloroplast] + 0.00585607 prot_G00137 [chloroplast] + 0.00852701 prot_G00232 [chloroplast] + 0.0043989 prot_G00284 [chloroplast] + 0.00411388 prot_G00503 [chloroplast] + 0.00354605 prot_G00579 [chloroplast] + 0.0105973 prot_G00800 [chloroplast] + 0.00334461 prot_G00816 [chloroplast] + 0.00721216 prot_G01079 [chloroplast] + 0.0118793 prot_G01589 [chloroplast] + 0.0266649 prot_G01619 [chloroplast] + 0.0033811 prot_G01664 [chloroplast] + 0.0167511 prot_G01767 [chloroplast] + 0.0144323 prot_P56761 [chloroplast] + 0.00342562 prot_P56779 [chloroplast] + 0.00150243 prot_P56781 [chloroplast] + 0.0025454 prot_P56782 [chloroplast] + 0.00239724 prot_P56790 [chloroplast] + 0.00163125 prot_P60129 [chloroplast] + 0.00139477 prot_P61839 [chloroplast] + 0.00161446 prot_P62095 [chloroplast] + 0.00152104 prot_P62100 [chloroplast] + 0.00138054 prot_P62109 [chloroplast] + 0.00172321 prot_P62113 [chloroplast] -> O2, oxygen [chloroplast] + 4 H+, proton [thylakoidLumen] + 2 Plastoquinol-9 [chloroplast]
   Genes: ATTanz_1_CG10300 and ATTanz_1_CG10500 and ATTanz_1_CG11260 and ATTanz_1_CG11350 and ATTanz_1_1G15490 and ATTanz_1_1G42390 and ATTanz_1_1G59910 and ATTanz_1_1G70640 and ATTanz_1_2G14190 and ATTanz_1_2G29960 and ATTanz_1_3G30260 and ATTanz_1_3G46540 and ATTanz_1_4G28350 and AtCg00070 and AtCg00080 and AtCg00220 and AtCg00270 and AtCg00300 and AtCg00550 and AtCg00560 and AtCg00570 and AtCg00580 and AtCg00690 and AtCg00700

1990. photosystem II (PSII_h_EXP_273), EC 1.10.3.9
   2 H2O, water [chloroplast] + 4 H+, proton [chloroplast] + 4 Photon [chloroplast] + 2 Plastoquinone-9 [chloroplast] + 0.00847227 prot_G00024 [chloroplast] + 0.00585607 prot_G00137 [chloroplast] + 0.00852701 prot_G00232 [chloroplast] + 0.0043989 prot_G00284 [chloroplast] + 0.00411388 prot_G00503 [chloroplast] + 0.00354605 prot_G00579 [chloroplast] + 0.00334461 prot_G00816 [chloroplast] + 0.00721216 prot_G01079 [chloroplast] + 0.0106338 prot_G01365 [chloroplast] + 0.0106965 prot_G01588 [chloroplast] + 0.0266649 prot_G01619 [chloroplast] + 0.0033811 prot_G01684 [chloroplast] + 0.0170967 prot_G01717 [chloroplast] + 0.0144323 prot_P56761 [chloroplast] + 0.00342562 prot_P56779 [chloroplast] + 0.00150243 prot_P56781 [chloroplast] + 0.0025454 prot_P56782 [chloroplast] + 0.00239724 prot_P56790 [chloroplast] + 0.00163125 prot_P60129 [chloroplast] + 0.00139477 prot_P61839 [chloroplast] + 0.00161446 prot_P62095 [chloroplast] + 0.00152104 prot_P62100 [chloroplast] + 0.00138054 prot_P62109 [chloroplast] + 0.00172321 prot_P62113 [chloroplast] -> O2, oxygen [chloroplast] + 4 H+, proton [thylakoidLumen] + 2 Plastoquinol-9 [chloroplast]
   Genes: ATTanz_1_CG10360 and ATTanz_1_CG10500 and ATTanz_1_CG11150 and ATTanz_1_CG11570 and ATTanz_1_1G15490 and ATTanz_1_1G42390 and ATTanz_1_1G59910 and ATTanz_1_1G70640 and ATTanz_1_2G14190 and ATTanz_1_2G29960 and ATTanz_1_3G30260 and ATTanz_1_4G28350 and ATTanz_1_5G66040 and AtCg00070 and AtCg00080 and AtCg00220 and AtCg00270 and AtCg00300 and AtCg00550 and AtCg00560 and AtCg00570 and AtCg00580 and AtCg00690 and AtCg00700

1991. photosystem II (PSII_h_EXP_2730), EC 1.10.3.9
   2 H2O, water [chloroplast] + 4 H+, proton [chloroplast] + 4 Photon [chloroplast] + 2 Plastoquinone-9 [chloroplast] + 0.00847227 prot_G00024 [chloroplast] + 0.00585607 prot_G00137 [chloroplast] + 0.00852701 prot_G00232 [chloroplast] + 0.0043989 prot_G00284 [chloroplast] + 0.00411388 prot_G00503 [chloroplast] + 0.00354605 prot_G00579 [chloroplast] + 0.0105973 prot_G00800 [chloroplast] + 0.00334461 prot_G00816 [chloroplast] + 0.00721216 prot_G01079 [chloroplast] + 0.0118793 prot_G01589 [chloroplast] + 0.0266649 prot_G01619 [chloroplast] + 0.0170967 prot_G01673 [chloroplast] + 0.0033811 prot_G01765 [chloroplast] + 0.0144323 prot_P56761 [chloroplast] + 0.00342562 prot_P56779 [chloroplast] + 0.00150243 prot_P56781 [chloroplast] + 0.0025454 prot_P56782 [chloroplast] + 0.00239724 prot_P56790 [chloroplast] + 0.00163125 prot_P60129 [chloroplast] + 0.00139477 prot_P61839 [chloroplast] + 0.00161446 prot_P62095 [chloroplast] + 0.00152104 prot_P62100 [chloroplast] + 0.00138054 prot_P62109 [chloroplast] + 0.00172321 prot_P62113 [chloroplast] -> O2, oxygen [chloroplast] + 4 H+, proton [thylakoidLumen] + 2 Plastoquinol-9 [chloroplast]
   Genes: ATTanz_1_CG10300 and ATTanz_1_CG10500 and ATTanz_1_CG11250 and ATTanz_1_CG11360 and ATTanz_1_1G15490 and ATTanz_1_1G42390 and ATTanz_1_1G59910 and ATTanz_1_1G70640 and ATTanz_1_2G14190 and ATTanz_1_2G29960 and ATTanz_1_3G30260 and ATTanz_1_3G46540 and ATTanz_1_4G28350 and AtCg00070 and AtCg00080 and AtCg00220 and AtCg00270 and AtCg00300 and AtCg00550 and AtCg00560 and AtCg00570 and AtCg00580 and AtCg00690 and AtCg00700

1992. photosystem II (PSII_h_EXP_2731), EC 1.10.3.9
   2 H2O, water [chloroplast] + 4 H+, proton [chloroplast] + 4 Photon [chloroplast] + 2 Plastoquinone-9 [chloroplast] + 0.00847227 prot_G00024 [chloroplast] + 0.00585607 prot_G00137 [chloroplast] + 0.00852701 prot_G00232 [chloroplast] + 0.0043989 prot_G00284 [chloroplast] + 0.00411388 prot_G00503 [chloroplast] + 0.00354605 prot_G00579 [chloroplast] + 0.0105973 prot_G00800 [chloroplast] + 0.00334461 prot_G00816 [chloroplast] + 0.00721216 prot_G01079 [chloroplast] + 0.0118793 prot_G01589 [chloroplast] + 0.0266649 prot_G01619 [chloroplast] + 0.0170967 prot_G01731 [chloroplast] + 0.0033811 prot_G01740 [chloroplast] + 0.0144323 prot_P56761 [chloroplast] + 0.00342562 prot_P56779 [chloroplast] + 0.00150243 prot_P56781 [chloroplast] + 0.0025454 prot_P56782 [chloroplast] + 0.00239724 prot_P56790 [chloroplast] + 0.00163125 prot_P60129 [chloroplast] + 0.00139477 prot_P61839 [chloroplast] + 0.00161446 prot_P62095 [chloroplast] + 0.00152104 prot_P62100 [chloroplast] + 0.00138054 prot_P62109 [chloroplast] + 0.00172321 prot_P62113 [chloroplast] -> O2, oxygen [chloroplast] + 4 H+, proton [thylakoidLumen] + 2 Plastoquinol-9 [chloroplast]
   Genes: ATTanz_1_CG10300 and ATTanz_1_CG10500 and ATTanz_1_CG11160 and ATTanz_1_CG11450 and ATTanz_1_1G15490 and ATTanz_1_1G42390 and ATTanz_1_1G59910 and ATTanz_1_1G70640 and ATTanz_1_2G14190 and ATTanz_1_2G29960 and ATTanz_1_3G30260 and ATTanz_1_3G46540 and ATTanz_1_4G28350 and AtCg00070 and AtCg00080 and AtCg00220 and AtCg00270 and AtCg00300 and AtCg00550 and AtCg00560 and AtCg00570 and AtCg00580 and AtCg00690 and AtCg00700

1993. photosystem II (PSII_h_EXP_2732), EC 1.10.3.9
   2 H2O, water [chloroplast] + 4 H+, proton [chloroplast] + 4 Photon [chloroplast] + 2 Plastoquinone-9 [chloroplast] + 0.00847227 prot_G00024 [chloroplast] + 0.00585607 prot_G00137 [chloroplast] + 0.00852701 prot_G00232 [chloroplast] + 0.0043989 prot_G00284 [chloroplast] + 0.00411388 prot_G00503 [chloroplast] + 0.00354605 prot_G00579 [chloroplast] + 0.0105973 prot_G00800 [chloroplast] + 0.00334461 prot_G00816 [chloroplast] + 0.00721216 prot_G01079 [chloroplast] + 0.0118793 prot_G01589 [chloroplast] + 0.0266649 prot_G01619 [chloroplast] + 0.0170967 prot_G01717 [chloroplast] + 0.0033811 prot_G01722 [chloroplast] + 0.0144323 prot_P56761 [chloroplast] + 0.00342562 prot_P56779 [chloroplast] + 0.00150243 prot_P56781 [chloroplast] + 0.0025454 prot_P56782 [chloroplast] + 0.00239724 prot_P56790 [chloroplast] + 0.00163125 prot_P60129 [chloroplast] + 0.00139477 prot_P61839 [chloroplast] + 0.00161446 prot_P62095 [chloroplast] + 0.00152104 prot_P62100 [chloroplast] + 0.00138054 prot_P62109 [chloroplast] + 0.00172321 prot_P62113 [chloroplast] -> O2, oxygen [chloroplast] + 4 H+, proton [thylakoidLumen] + 2 Plastoquinol-9 [chloroplast]
   Genes: ATTanz_1_CG10300 and ATTanz_1_CG10500 and ATTanz_1_CG11150 and ATTanz_1_CG11460 and ATTanz_1_1G15490 and ATTanz_1_1G42390 and ATTanz_1_1G59910 and ATTanz_1_1G70640 and ATTanz_1_2G14190 and ATTanz_1_2G29960 and ATTanz_1_3G30260 and ATTanz_1_3G46540 and ATTanz_1_4G28350 and AtCg00070 and AtCg00080 and AtCg00220 and AtCg00270 and AtCg00300 and AtCg00550 and AtCg00560 and AtCg00570 and AtCg00580 and AtCg00690 and AtCg00700

1994. photosystem II (PSII_h_EXP_2733), EC 1.10.3.9
   2 H2O, water [chloroplast] + 4 H+, proton [chloroplast] + 4 Photon [chloroplast] + 2 Plastoquinone-9 [chloroplast] + 0.00847227 prot_G00024 [chloroplast] + 0.00585607 prot_G00137 [chloroplast] + 0.00852701 prot_G00232 [chloroplast] + 0.0043989 prot_G00284 [chloroplast] + 0.00411388 prot_G00503 [chloroplast] + 0.00354605 prot_G00579 [chloroplast] + 0.0105973 prot_G00800 [chloroplast] + 0.00334461 prot_G00816 [chloroplast] + 0.00721216 prot_G01079 [chloroplast] + 0.0266649 prot_G01619 [chloroplast] + 0.0033811 prot_G01684 [chloroplast] + 0.0118793 prot_G01706 [chloroplast] + 0.0170967 prot_G01717 [chloroplast] + 0.0144323 prot_P56761 [chloroplast] + 0.00342562 prot_P56779 [chloroplast] + 0.00150243 prot_P56781 [chloroplast] + 0.0025454 prot_P56782 [chloroplast] + 0.00239724 prot_P56790 [chloroplast] + 0.00163125 prot_P60129 [chloroplast] + 0.00139477 prot_P61839 [chloroplast] + 0.00161446 prot_P62095 [chloroplast] + 0.00152104 prot_P62100 [chloroplast] + 0.00138054 prot_P62109 [chloroplast] + 0.00172321 prot_P62113 [chloroplast] -> O2, oxygen [chloroplast] + 4 H+, proton [thylakoidLumen] + 2 Plastoquinol-9 [chloroplast]
   Genes: ATTanz_1_CG10190 and ATTanz_1_CG10500 and ATTanz_1_CG11150 and ATTanz_1_CG11570 and ATTanz_1_1G15490 and ATTanz_1_1G42390 and ATTanz_1_1G59910 and ATTanz_1_1G70640 and ATTanz_1_2G14190 and ATTanz_1_2G29960 and ATTanz_1_3G30260 and ATTanz_1_3G46540 and ATTanz_1_4G28350 and AtCg00070 and AtCg00080 and AtCg00220 and AtCg00270 and AtCg00300 and AtCg00550 and AtCg00560 and AtCg00570 and AtCg00580 and AtCg00690 and AtCg00700

1995. photosystem II (PSII_h_EXP_2734), EC 1.10.3.9
   2 H2O, water [chloroplast] + 4 H+, proton [chloroplast] + 4 Photon [chloroplast] + 2 Plastoquinone-9 [chloroplast] + 0.00847227 prot_G00024 [chloroplast] + 0.00585607 prot_G00137 [chloroplast] + 0.00852701 prot_G00232 [chloroplast] + 0.0043989 prot_G00284 [chloroplast] + 0.00411388 prot_G00503 [chloroplast] + 0.00354605 prot_G00579 [chloroplast] + 0.0105973 prot_G00800 [chloroplast] + 0.00334461 prot_G00816 [chloroplast] + 0.00721216 prot_G01079 [chloroplast] + 0.0118793 prot_G01575 [chloroplast] + 0.0266649 prot_G01696 [chloroplast] + 0.0033811 prot_G01765 [chloroplast] + 0.0167511 prot_G01767 [chloroplast] + 0.0144323 prot_P56761 [chloroplast] + 0.00342562 prot_P56779 [chloroplast] + 0.00150243 prot_P56781 [chloroplast] + 0.0025454 prot_P56782 [chloroplast] + 0.00239724 prot_P56790 [chloroplast] + 0.00163125 prot_P60129 [chloroplast] + 0.00139477 prot_P61839 [chloroplast] + 0.00161446 prot_P62095 [chloroplast] + 0.00152104 prot_P62100 [chloroplast] + 0.00138054 prot_P62109 [chloroplast] + 0.00172321 prot_P62113 [chloroplast] -> O2, oxygen [chloroplast] + 4 H+, proton [thylakoidLumen] + 2 Plastoquinol-9 [chloroplast]
   Genes: ATTanz_1_CG10110 and ATTanz_1_CG10590 and ATTanz_1_CG11350 and ATTanz_1_CG11360 and ATTanz_1_1G15490 and ATTanz_1_1G42390 and ATTanz_1_1G59910 and ATTanz_1_1G70640 and ATTanz_1_2G14190 and ATTanz_1_2G29960 and ATTanz_1_3G30260 and ATTanz_1_3G46540 and ATTanz_1_4G28350 and AtCg00070 and AtCg00080 and AtCg00220 and AtCg00270 and AtCg00300 and AtCg00550 and AtCg00560 and AtCg00570 and AtCg00580 and AtCg00690 and AtCg00700

1996. photosystem II (PSII_h_EXP_2735), EC 1.10.3.9
   2 H2O, water [chloroplast] + 4 H+, proton [chloroplast] + 4 Photon [chloroplast] + 2 Plastoquinone-9 [chloroplast] + 0.00847227 prot_G00024 [chloroplast] + 0.00585607 prot_G00137 [chloroplast] + 0.00852701 prot_G00232 [chloroplast] + 0.0043989 prot_G00284 [chloroplast] + 0.00411388 prot_G00503 [chloroplast] + 0.00354605 prot_G00579 [chloroplast] + 0.0105973 prot_G00800 [chloroplast] + 0.00334461 prot_G00816 [chloroplast] + 0.00721216 prot_G01079 [chloroplast] + 0.0118793 prot_G01575 [chloroplast] + 0.0033811 prot_G01664 [chloroplast] + 0.0266649 prot_G01696 [chloroplast] + 0.0170967 prot_G01731 [chloroplast] + 0.0144323 prot_P56761 [chloroplast] + 0.00342562 prot_P56779 [chloroplast] + 0.00150243 prot_P56781 [chloroplast] + 0.0025454 prot_P56782 [chloroplast] + 0.00239724 prot_P56790 [chloroplast] + 0.00163125 prot_P60129 [chloroplast] + 0.00139477 prot_P61839 [chloroplast] + 0.00161446 prot_P62095 [chloroplast] + 0.00152104 prot_P62100 [chloroplast] + 0.00138054 prot_P62109 [chloroplast] + 0.00172321 prot_P62113 [chloroplast] -> O2, oxygen [chloroplast] + 4 H+, proton [thylakoidLumen] + 2 Plastoquinol-9 [chloroplast]
   Genes: ATTanz_1_CG10110 and ATTanz_1_CG10590 and ATTanz_1_CG11260 and ATTanz_1_CG11450 and ATTanz_1_1G15490 and ATTanz_1_1G42390 and ATTanz_1_1G59910 and ATTanz_1_1G70640 and ATTanz_1_2G14190 and ATTanz_1_2G29960 and ATTanz_1_3G30260 and ATTanz_1_3G46540 and ATTanz_1_4G28350 and AtCg00070 and AtCg00080 and AtCg00220 and AtCg00270 and AtCg00300 and AtCg00550 and AtCg00560 and AtCg00570 and AtCg00580 and AtCg00690 and AtCg00700

1997. photosystem II (PSII_h_EXP_2736), EC 1.10.3.9
   2 H2O, water [chloroplast] + 4 H+, proton [chloroplast] + 4 Photon [chloroplast] + 2 Plastoquinone-9 [chloroplast] + 0.00847227 prot_G00024 [chloroplast] + 0.00585607 prot_G00137 [chloroplast] + 0.00852701 prot_G00232 [chloroplast] + 0.0043989 prot_G00284 [chloroplast] + 0.00411388 prot_G00503 [chloroplast] + 0.00354605 prot_G00579 [chloroplast] + 0.0105973 prot_G00800 [chloroplast] + 0.00334461 prot_G00816 [chloroplast] + 0.00721216 prot_G01079 [chloroplast] + 0.0118793 prot_G01575 [chloroplast] + 0.0170967 prot_G01673 [chloroplast] + 0.0266649 prot_G01696 [chloroplast] + 0.0033811 prot_G01722 [chloroplast] + 0.0144323 prot_P56761 [chloroplast] + 0.00342562 prot_P56779 [chloroplast] + 0.00150243 prot_P56781 [chloroplast] + 0.0025454 prot_P56782 [chloroplast] + 0.00239724 prot_P56790 [chloroplast] + 0.00163125 prot_P60129 [chloroplast] + 0.00139477 prot_P61839 [chloroplast] + 0.00161446 prot_P62095 [chloroplast] + 0.00152104 prot_P62100 [chloroplast] + 0.00138054 prot_P62109 [chloroplast] + 0.00172321 prot_P62113 [chloroplast] -> O2, oxygen [chloroplast] + 4 H+, proton [thylakoidLumen] + 2 Plastoquinol-9 [chloroplast]
   Genes: ATTanz_1_CG10110 and ATTanz_1_CG10590 and ATTanz_1_CG11250 and ATTanz_1_CG11460 and ATTanz_1_1G15490 and ATTanz_1_1G42390 and ATTanz_1_1G59910 and ATTanz_1_1G70640 and ATTanz_1_2G14190 and ATTanz_1_2G29960 and ATTanz_1_3G30260 and ATTanz_1_3G46540 and ATTanz_1_4G28350 and AtCg00070 and AtCg00080 and AtCg00220 and AtCg00270 and AtCg00300 and AtCg00550 and AtCg00560 and AtCg00570 and AtCg00580 and AtCg00690 and AtCg00700

1998. photosystem II (PSII_h_EXP_2737), EC 1.10.3.9
   2 H2O, water [chloroplast] + 4 H+, proton [chloroplast] + 4 Photon [chloroplast] + 2 Plastoquinone-9 [chloroplast] + 0.00847227 prot_G00024 [chloroplast] + 0.00585607 prot_G00137 [chloroplast] + 0.00852701 prot_G00232 [chloroplast] + 0.0043989 prot_G00284 [chloroplast] + 0.00411388 prot_G00503 [chloroplast] + 0.00354605 prot_G00579 [chloroplast] + 0.0105973 prot_G00800 [chloroplast] + 0.00334461 prot_G00816 [chloroplast] + 0.00721216 prot_G01079 [chloroplast] + 0.0106965 prot_G01588 [chloroplast] + 0.0170967 prot_G01639 [chloroplast] + 0.0033811 prot_G01684 [chloroplast] + 0.0266649 prot_G01698 [chloroplast] + 0.0144323 prot_P56761 [chloroplast] + 0.00342562 prot_P56779 [chloroplast] + 0.00150243 prot_P56781 [chloroplast] + 0.0025454 prot_P56782 [chloroplast] + 0.00239724 prot_P56790 [chloroplast] + 0.00163125 prot_P60129 [chloroplast] + 0.00139477 prot_P61839 [chloroplast] + 0.00161446 prot_P62095 [chloroplast] + 0.00152104 prot_P62100 [chloroplast] + 0.00138054 prot_P62109 [chloroplast] + 0.00172321 prot_P62113 [chloroplast] -> O2, oxygen [chloroplast] + 4 H+, proton [thylakoidLumen] + 2 Plastoquinol-9 [chloroplast]
   Genes: ATTanz_1_CG10360 and ATTanz_1_CG10540 and ATTanz_1_CG10930 and ATTanz_1_CG11570 and ATTanz_1_1G15490 and ATTanz_1_1G42390 and ATTanz_1_1G59910 and ATTanz_1_1G70640 and ATTanz_1_2G14190 and ATTanz_1_2G29960 and ATTanz_1_3G30260 and ATTanz_1_3G46540 and ATTanz_1_4G28350 and AtCg00070 and AtCg00080 and AtCg00220 and AtCg00270 and AtCg00300 and AtCg00550 and AtCg00560 and AtCg00570 and AtCg00580 and AtCg00690 and AtCg00700

1999. photosystem II (PSII_h_EXP_2738), EC 1.10.3.9
   2 H2O, water [chloroplast] + 4 H+, proton [chloroplast] + 4 Photon [chloroplast] + 2 Plastoquinone-9 [chloroplast] + 0.00847227 prot_G00024 [chloroplast] + 0.00585607 prot_G00137 [chloroplast] + 0.00852701 prot_G00232 [chloroplast] + 0.0043989 prot_G00284 [chloroplast] + 0.00411388 prot_G00503 [chloroplast] + 0.00354605 prot_G00579 [chloroplast] + 0.0105973 prot_G00800 [chloroplast] + 0.00334461 prot_G00816 [chloroplast] + 0.00721216 prot_G01079 [chloroplast] + 0.0106965 prot_G01588 [chloroplast] + 0.0033811 prot_G01664 [chloroplast] + 0.0167511 prot_G01767 [chloroplast] + 0.014829 prot_G01779 [chloroplast] + 0.0144323 prot_P56761 [chloroplast] + 0.00342562 prot_P56779 [chloroplast] + 0.00150243 prot_P56781 [chloroplast] + 0.0025454 prot_P56782 [chloroplast] + 0.00239724 prot_P56790 [chloroplast] + 0.00163125 prot_P60129 [chloroplast] + 0.00139477 prot_P61839 [chloroplast] + 0.00161446 prot_P62095 [chloroplast] + 0.00152104 prot_P62100 [chloroplast] + 0.00138054 prot_P62109 [chloroplast] + 0.00172321 prot_P62113 [chloroplast] -> O2, oxygen [chloroplast] + 4 H+, proton [thylakoidLumen] + 2 Plastoquinol-9 [chloroplast]
   Genes: ATTanz_1_CG10360 and ATTanz_1_CG10430 and ATTanz_1_CG11260 and ATTanz_1_CG11350 and ATTanz_1_1G15490 and ATTanz_1_1G42390 and ATTanz_1_1G59910 and ATTanz_1_1G70640 and ATTanz_1_2G14190 and ATTanz_1_2G29960 and ATTanz_1_3G30260 and ATTanz_1_3G46540 and ATTanz_1_4G28350 and AtCg00070 and AtCg00080 and AtCg00220 and AtCg00270 and AtCg00300 and AtCg00550 and AtCg00560 and AtCg00570 and AtCg00580 and AtCg00690 and AtCg00700

2000. photosystem II (PSII_h_EXP_2739), EC 1.10.3.9
   2 H2O, water [chloroplast] + 4 H+, proton [chloroplast] + 4 Photon [chloroplast] + 2 Plastoquinone-9 [chloroplast] + 0.00847227 prot_G00024 [chloroplast] + 0.00585607 prot_G00137 [chloroplast] + 0.00852701 prot_G00232 [chloroplast] + 0.0043989 prot_G00284 [chloroplast] + 0.00411388 prot_G00503 [chloroplast] + 0.00354605 prot_G00579 [chloroplast] + 0.0105973 prot_G00800 [chloroplast] + 0.00334461 prot_G00816 [chloroplast] + 0.00721216 prot_G01079 [chloroplast] + 0.0106965 prot_G01588 [chloroplast] + 0.0170967 prot_G01673 [chloroplast] + 0.0033811 prot_G01765 [chloroplast] + 0.014829 prot_G01779 [chloroplast] + 0.0144323 prot_P56761 [chloroplast] + 0.00342562 prot_P56779 [chloroplast] + 0.00150243 prot_P56781 [chloroplast] + 0.0025454 prot_P56782 [chloroplast] + 0.00239724 prot_P56790 [chloroplast] + 0.00163125 prot_P60129 [chloroplast] + 0.00139477 prot_P61839 [chloroplast] + 0.00161446 prot_P62095 [chloroplast] + 0.00152104 prot_P62100 [chloroplast] + 0.00138054 prot_P62109 [chloroplast] + 0.00172321 prot_P62113 [chloroplast] -> O2, oxygen [chloroplast] + 4 H+, proton [thylakoidLumen] + 2 Plastoquinol-9 [chloroplast]
   Genes: ATTanz_1_CG10360 and ATTanz_1_CG10430 and ATTanz_1_CG11250 and ATTanz_1_CG11360 and ATTanz_1_1G15490 and ATTanz_1_1G42390 and ATTanz_1_1G59910 and ATTanz_1_1G70640 and ATTanz_1_2G14190 and ATTanz_1_2G29960 and ATTanz_1_3G30260 and ATTanz_1_3G46540 and ATTanz_1_4G28350 and AtCg00070 and AtCg00080 and AtCg00220 and AtCg00270 and AtCg00300 and AtCg00550 and AtCg00560 and AtCg00570 and AtCg00580 and AtCg00690 and AtCg00700

2001. photosystem II (PSII_h_EXP_274), EC 1.10.3.9
   2 H2O, water [chloroplast] + 4 H+, proton [chloroplast] + 4 Photon [chloroplast] + 2 Plastoquinone-9 [chloroplast] + 0.00847227 prot_G00024 [chloroplast] + 0.00585607 prot_G00137 [chloroplast] + 0.00852701 prot_G00232 [chloroplast] + 0.0043989 prot_G00284 [chloroplast] + 0.00411388 prot_G00503 [chloroplast] + 0.00354605 prot_G00579 [chloroplast] + 0.00334461 prot_G00816 [chloroplast] + 0.00721216 prot_G01079 [chloroplast] + 0.0106338 prot_G01365 [chloroplast] + 0.0106965 prot_G01588 [chloroplast] + 0.0266649 prot_G01619 [chloroplast] + 0.0033811 prot_G01765 [chloroplast] + 0.0167511 prot_G01767 [chloroplast] + 0.0144323 prot_P56761 [chloroplast] + 0.00342562 prot_P56779 [chloroplast] + 0.00150243 prot_P56781 [chloroplast] + 0.0025454 prot_P56782 [chloroplast] + 0.00239724 prot_P56790 [chloroplast] + 0.00163125 prot_P60129 [chloroplast] + 0.00139477 prot_P61839 [chloroplast] + 0.00161446 prot_P62095 [chloroplast] + 0.00152104 prot_P62100 [chloroplast] + 0.00138054 prot_P62109 [chloroplast] + 0.00172321 prot_P62113 [chloroplast] -> O2, oxygen [chloroplast] + 4 H+, proton [thylakoidLumen] + 2 Plastoquinol-9 [chloroplast]
   Genes: ATTanz_1_CG10360 and ATTanz_1_CG10500 and ATTanz_1_CG11350 and ATTanz_1_CG11360 and ATTanz_1_1G15490 and ATTanz_1_1G42390 and ATTanz_1_1G59910 and ATTanz_1_1G70640 and ATTanz_1_2G14190 and ATTanz_1_2G29960 and ATTanz_1_3G30260 and ATTanz_1_4G28350 and ATTanz_1_5G66040 and AtCg00070 and AtCg00080 and AtCg00220 and AtCg00270 and AtCg00300 and AtCg00550 and AtCg00560 and AtCg00570 and AtCg00580 and AtCg00690 and AtCg00700

2002. photosystem II (PSII_h_EXP_2740), EC 1.10.3.9
   2 H2O, water [chloroplast] + 4 H+, proton [chloroplast] + 4 Photon [chloroplast] + 2 Plastoquinone-9 [chloroplast] + 0.00847227 prot_G00024 [chloroplast] + 0.00585607 prot_G00137 [chloroplast] + 0.00852701 prot_G00232 [chloroplast] + 0.0043989 prot_G00284 [chloroplast] + 0.00411388 prot_G00503 [chloroplast] + 0.00354605 prot_G00579 [chloroplast] + 0.0105973 prot_G00800 [chloroplast] + 0.00334461 prot_G00816 [chloroplast] + 0.00721216 prot_G01079 [chloroplast] + 0.0106965 prot_G01588 [chloroplast] + 0.0170967 prot_G01731 [chloroplast] + 0.0033811 prot_G01740 [chloroplast] + 0.014829 prot_G01779 [chloroplast] + 0.0144323 prot_P56761 [chloroplast] + 0.00342562 prot_P56779 [chloroplast] + 0.00150243 prot_P56781 [chloroplast] + 0.0025454 prot_P56782 [chloroplast] + 0.00239724 prot_P56790 [chloroplast] + 0.00163125 prot_P60129 [chloroplast] + 0.00139477 prot_P61839 [chloroplast] + 0.00161446 prot_P62095 [chloroplast] + 0.00152104 prot_P62100 [chloroplast] + 0.00138054 prot_P62109 [chloroplast] + 0.00172321 prot_P62113 [chloroplast] -> O2, oxygen [chloroplast] + 4 H+, proton [thylakoidLumen] + 2 Plastoquinol-9 [chloroplast]
   Genes: ATTanz_1_CG10360 and ATTanz_1_CG10430 and ATTanz_1_CG11160 and ATTanz_1_CG11450 and ATTanz_1_1G15490 and ATTanz_1_1G42390 and ATTanz_1_1G59910 and ATTanz_1_1G70640 and ATTanz_1_2G14190 and ATTanz_1_2G29960 and ATTanz_1_3G30260 and ATTanz_1_3G46540 and ATTanz_1_4G28350 and AtCg00070 and AtCg00080 and AtCg00220 and AtCg00270 and AtCg00300 and AtCg00550 and AtCg00560 and AtCg00570 and AtCg00580 and AtCg00690 and AtCg00700

2003. photosystem II (PSII_h_EXP_2741), EC 1.10.3.9
   2 H2O, water [chloroplast] + 4 H+, proton [chloroplast] + 4 Photon [chloroplast] + 2 Plastoquinone-9 [chloroplast] + 0.00847227 prot_G00024 [chloroplast] + 0.00585607 prot_G00137 [chloroplast] + 0.00852701 prot_G00232 [chloroplast] + 0.0043989 prot_G00284 [chloroplast] + 0.00411388 prot_G00503 [chloroplast] + 0.00354605 prot_G00579 [chloroplast] + 0.0105973 prot_G00800 [chloroplast] + 0.00334461 prot_G00816 [chloroplast] + 0.00721216 prot_G01079 [chloroplast] + 0.0106965 prot_G01588 [chloroplast] + 0.0170967 prot_G01717 [chloroplast] + 0.0033811 prot_G01722 [chloroplast] + 0.014829 prot_G01779 [chloroplast] + 0.0144323 prot_P56761 [chloroplast] + 0.00342562 prot_P56779 [chloroplast] + 0.00150243 prot_P56781 [chloroplast] + 0.0025454 prot_P56782 [chloroplast] + 0.00239724 prot_P56790 [chloroplast] + 0.00163125 prot_P60129 [chloroplast] + 0.00139477 prot_P61839 [chloroplast] + 0.00161446 prot_P62095 [chloroplast] + 0.00152104 prot_P62100 [chloroplast] + 0.00138054 prot_P62109 [chloroplast] + 0.00172321 prot_P62113 [chloroplast] -> O2, oxygen [chloroplast] + 4 H+, proton [thylakoidLumen] + 2 Plastoquinol-9 [chloroplast]
   Genes: ATTanz_1_CG10360 and ATTanz_1_CG10430 and ATTanz_1_CG11150 and ATTanz_1_CG11460 and ATTanz_1_1G15490 and ATTanz_1_1G42390 and ATTanz_1_1G59910 and ATTanz_1_1G70640 and ATTanz_1_2G14190 and ATTanz_1_2G29960 and ATTanz_1_3G30260 and ATTanz_1_3G46540 and ATTanz_1_4G28350 and AtCg00070 and AtCg00080 and AtCg00220 and AtCg00270 and AtCg00300 and AtCg00550 and AtCg00560 and AtCg00570 and AtCg00580 and AtCg00690 and AtCg00700

2004. photosystem II (PSII_h_EXP_2742), EC 1.10.3.9
   2 H2O, water [chloroplast] + 4 H+, proton [chloroplast] + 4 Photon [chloroplast] + 2 Plastoquinone-9 [chloroplast] + 0.00847227 prot_G00024 [chloroplast] + 0.00585607 prot_G00137 [chloroplast] + 0.00852701 prot_G00232 [chloroplast] + 0.0043989 prot_G00284 [chloroplast] + 0.00411388 prot_G00503 [chloroplast] + 0.00354605 prot_G00579 [chloroplast] + 0.0105973 prot_G00800 [chloroplast] + 0.00334461 prot_G00816 [chloroplast] + 0.00721216 prot_G01079 [chloroplast] + 0.0118793 prot_G01589 [chloroplast] + 0.0033811 prot_G01664 [chloroplast] + 0.0170967 prot_G01673 [chloroplast] + 0.0266649 prot_G01696 [chloroplast] + 0.0144323 prot_P56761 [chloroplast] + 0.00342562 prot_P56779 [chloroplast] + 0.00150243 prot_P56781 [chloroplast] + 0.0025454 prot_P56782 [chloroplast] + 0.00239724 prot_P56790 [chloroplast] + 0.00163125 prot_P60129 [chloroplast] + 0.00139477 prot_P61839 [chloroplast] + 0.00161446 prot_P62095 [chloroplast] + 0.00152104 prot_P62100 [chloroplast] + 0.00138054 prot_P62109 [chloroplast] + 0.00172321 prot_P62113 [chloroplast] -> O2, oxygen [chloroplast] + 4 H+, proton [thylakoidLumen] + 2 Plastoquinol-9 [chloroplast]
   Genes: ATTanz_1_CG10300 and ATTanz_1_CG10590 and ATTanz_1_CG11250 and ATTanz_1_CG11260 and ATTanz_1_1G15490 and ATTanz_1_1G42390 and ATTanz_1_1G59910 and ATTanz_1_1G70640 and ATTanz_1_2G14190 and ATTanz_1_2G29960 and ATTanz_1_3G30260 and ATTanz_1_3G46540 and ATTanz_1_4G28350 and AtCg00070 and AtCg00080 and AtCg00220 and AtCg00270 and AtCg00300 and AtCg00550 and AtCg00560 and AtCg00570 and AtCg00580 and AtCg00690 and AtCg00700

2005. photosystem II (PSII_h_EXP_2743), EC 1.10.3.9
   2 H2O, water [chloroplast] + 4 H+, proton [chloroplast] + 4 Photon [chloroplast] + 2 Plastoquinone-9 [chloroplast] + 0.00847227 prot_G00024 [chloroplast] + 0.00585607 prot_G00137 [chloroplast] + 0.00852701 prot_G00232 [chloroplast] + 0.0043989 prot_G00284 [chloroplast] + 0.00411388 prot_G00503 [chloroplast] + 0.00354605 prot_G00579 [chloroplast] + 0.0105973 prot_G00800 [chloroplast] + 0.00334461 prot_G00816 [chloroplast] + 0.00721216 prot_G01079 [chloroplast] + 0.0118793 prot_G01589 [chloroplast] + 0.0266649 prot_G01696 [chloroplast] + 0.0033811 prot_G01740 [chloroplast] + 0.0167511 prot_G01767 [chloroplast] + 0.0144323 prot_P56761 [chloroplast] + 0.00342562 prot_P56779 [chloroplast] + 0.00150243 prot_P56781 [chloroplast] + 0.0025454 prot_P56782 [chloroplast] + 0.00239724 prot_P56790 [chloroplast] + 0.00163125 prot_P60129 [chloroplast] + 0.00139477 prot_P61839 [chloroplast] + 0.00161446 prot_P62095 [chloroplast] + 0.00152104 prot_P62100 [chloroplast] + 0.00138054 prot_P62109 [chloroplast] + 0.00172321 prot_P62113 [chloroplast] -> O2, oxygen [chloroplast] + 4 H+, proton [thylakoidLumen] + 2 Plastoquinol-9 [chloroplast]
   Genes: ATTanz_1_CG10300 and ATTanz_1_CG10590 and ATTanz_1_CG11160 and ATTanz_1_CG11350 and ATTanz_1_1G15490 and ATTanz_1_1G42390 and ATTanz_1_1G59910 and ATTanz_1_1G70640 and ATTanz_1_2G14190 and ATTanz_1_2G29960 and ATTanz_1_3G30260 and ATTanz_1_3G46540 and ATTanz_1_4G28350 and AtCg00070 and AtCg00080 and AtCg00220 and AtCg00270 and AtCg00300 and AtCg00550 and AtCg00560 and AtCg00570 and AtCg00580 and AtCg00690 and AtCg00700

2006. photosystem II (PSII_h_EXP_2744), EC 1.10.3.9
   2 H2O, water [chloroplast] + 4 H+, proton [chloroplast] + 4 Photon [chloroplast] + 2 Plastoquinone-9 [chloroplast] + 0.00847227 prot_G00024 [chloroplast] + 0.00585607 prot_G00137 [chloroplast] + 0.00852701 prot_G00232 [chloroplast] + 0.0043989 prot_G00284 [chloroplast] + 0.00411388 prot_G00503 [chloroplast] + 0.00354605 prot_G00579 [chloroplast] + 0.0105973 prot_G00800 [chloroplast] + 0.00334461 prot_G00816 [chloroplast] + 0.00721216 prot_G01079 [chloroplast] + 0.0118793 prot_G01589 [chloroplast] + 0.0266649 prot_G01696 [chloroplast] + 0.0170967 prot_G01717 [chloroplast] + 0.0033811 prot_G01765 [chloroplast] + 0.0144323 prot_P56761 [chloroplast] + 0.00342562 prot_P56779 [chloroplast] + 0.00150243 prot_P56781 [chloroplast] + 0.0025454 prot_P56782 [chloroplast] + 0.00239724 prot_P56790 [chloroplast] + 0.00163125 prot_P60129 [chloroplast] + 0.00139477 prot_P61839 [chloroplast] + 0.00161446 prot_P62095 [chloroplast] + 0.00152104 prot_P62100 [chloroplast] + 0.00138054 prot_P62109 [chloroplast] + 0.00172321 prot_P62113 [chloroplast] -> O2, oxygen [chloroplast] + 4 H+, proton [thylakoidLumen] + 2 Plastoquinol-9 [chloroplast]
   Genes: ATTanz_1_CG10300 and ATTanz_1_CG10590 and ATTanz_1_CG11150 and ATTanz_1_CG11360 and ATTanz_1_1G15490 and ATTanz_1_1G42390 and ATTanz_1_1G59910 and ATTanz_1_1G70640 and ATTanz_1_2G14190 and ATTanz_1_2G29960 and ATTanz_1_3G30260 and ATTanz_1_3G46540 and ATTanz_1_4G28350 and AtCg00070 and AtCg00080 and AtCg00220 and AtCg00270 and AtCg00300 and AtCg00550 and AtCg00560 and AtCg00570 and AtCg00580 and AtCg00690 and AtCg00700

2007. photosystem II (PSII_h_EXP_2745), EC 1.10.3.9
   2 H2O, water [chloroplast] + 4 H+, proton [chloroplast] + 4 Photon [chloroplast] + 2 Plastoquinone-9 [chloroplast] + 0.00847227 prot_G00024 [chloroplast] + 0.00585607 prot_G00137 [chloroplast] + 0.00852701 prot_G00232 [chloroplast] + 0.0043989 prot_G00284 [chloroplast] + 0.00411388 prot_G00503 [chloroplast] + 0.00354605 prot_G00579 [chloroplast] + 0.0105973 prot_G00800 [chloroplast] + 0.00334461 prot_G00816 [chloroplast] + 0.00721216 prot_G01079 [chloroplast] + 0.0118793 prot_G01589 [chloroplast] + 0.0170967 prot_G01601 [chloroplast] + 0.0266649 prot_G01619 [chloroplast] + 0.0033811 prot_G01684 [chloroplast] + 0.0144323 prot_P56761 [chloroplast] + 0.00342562 prot_P56779 [chloroplast] + 0.00150243 prot_P56781 [chloroplast] + 0.0025454 prot_P56782 [chloroplast] + 0.00239724 prot_P56790 [chloroplast] + 0.00163125 prot_P60129 [chloroplast] + 0.00139477 prot_P61839 [chloroplast] + 0.00161446 prot_P62095 [chloroplast] + 0.00152104 prot_P62100 [chloroplast] + 0.00138054 prot_P62109 [chloroplast] + 0.00172321 prot_P62113 [chloroplast] -> O2, oxygen [chloroplast] + 4 H+, proton [thylakoidLumen] + 2 Plastoquinol-9 [chloroplast]
   Genes: ATTanz_1_CG10300 and ATTanz_1_CG10500 and ATTanz_1_CG11030 and ATTanz_1_CG11570 and ATTanz_1_1G15490 and ATTanz_1_1G42390 and ATTanz_1_1G59910 and ATTanz_1_1G70640 and ATTanz_1_2G14190 and ATTanz_1_2G29960 and ATTanz_1_3G30260 and ATTanz_1_3G46540 and ATTanz_1_4G28350 and AtCg00070 and AtCg00080 and AtCg00220 and AtCg00270 and AtCg00300 and AtCg00550 and AtCg00560 and AtCg00570 and AtCg00580 and AtCg00690 and AtCg00700

2008. photosystem II (PSII_h_EXP_2746), EC 1.10.3.9
   2 H2O, water [chloroplast] + 4 H+, proton [chloroplast] + 4 Photon [chloroplast] + 2 Plastoquinone-9 [chloroplast] + 0.00847227 prot_G00024 [chloroplast] + 0.00585607 prot_G00137 [chloroplast] + 0.00852701 prot_G00232 [chloroplast] + 0.0043989 prot_G00284 [chloroplast] + 0.00411388 prot_G00503 [chloroplast] + 0.00354605 prot_G00579 [chloroplast] + 0.0105973 prot_G00800 [chloroplast] + 0.00334461 prot_G00816 [chloroplast] + 0.00721216 prot_G01079 [chloroplast] + 0.0266649 prot_G01619 [chloroplast] + 0.0118793 prot_G01706 [chloroplast] + 0.0033811 prot_G01765 [chloroplast] + 0.0167511 prot_G01767 [chloroplast] + 0.0144323 prot_P56761 [chloroplast] + 0.00342562 prot_P56779 [chloroplast] + 0.00150243 prot_P56781 [chloroplast] + 0.0025454 prot_P56782 [chloroplast] + 0.00239724 prot_P56790 [chloroplast] + 0.00163125 prot_P60129 [chloroplast] + 0.00139477 prot_P61839 [chloroplast] + 0.00161446 prot_P62095 [chloroplast] + 0.00152104 prot_P62100 [chloroplast] + 0.00138054 prot_P62109 [chloroplast] + 0.00172321 prot_P62113 [chloroplast] -> O2, oxygen [chloroplast] + 4 H+, proton [thylakoidLumen] + 2 Plastoquinol-9 [chloroplast]
   Genes: ATTanz_1_CG10190 and ATTanz_1_CG10500 and ATTanz_1_CG11350 and ATTanz_1_CG11360 and ATTanz_1_1G15490 and ATTanz_1_1G42390 and ATTanz_1_1G59910 and ATTanz_1_1G70640 and ATTanz_1_2G14190 and ATTanz_1_2G29960 and ATTanz_1_3G30260 and ATTanz_1_3G46540 and ATTanz_1_4G28350 and AtCg00070 and AtCg00080 and AtCg00220 and AtCg00270 and AtCg00300 and AtCg00550 and AtCg00560 and AtCg00570 and AtCg00580 and AtCg00690 and AtCg00700

2009. photosystem II (PSII_h_EXP_2747), EC 1.10.3.9
   2 H2O, water [chloroplast] + 4 H+, proton [chloroplast] + 4 Photon [chloroplast] + 2 Plastoquinone-9 [chloroplast] + 0.00847227 prot_G00024 [chloroplast] + 0.00585607 prot_G00137 [chloroplast] + 0.00852701 prot_G00232 [chloroplast] + 0.0043989 prot_G00284 [chloroplast] + 0.00411388 prot_G00503 [chloroplast] + 0.00354605 prot_G00579 [chloroplast] + 0.0105973 prot_G00800 [chloroplast] + 0.00334461 prot_G00816 [chloroplast] + 0.00721216 prot_G01079 [chloroplast] + 0.0266649 prot_G01619 [chloroplast] + 0.0033811 prot_G01664 [chloroplast] + 0.0118793 prot_G01706 [chloroplast] + 0.0170967 prot_G01731 [chloroplast] + 0.0144323 prot_P56761 [chloroplast] + 0.00342562 prot_P56779 [chloroplast] + 0.00150243 prot_P56781 [chloroplast] + 0.0025454 prot_P56782 [chloroplast] + 0.00239724 prot_P56790 [chloroplast] + 0.00163125 prot_P60129 [chloroplast] + 0.00139477 prot_P61839 [chloroplast] + 0.00161446 prot_P62095 [chloroplast] + 0.00152104 prot_P62100 [chloroplast] + 0.00138054 prot_P62109 [chloroplast] + 0.00172321 prot_P62113 [chloroplast] -> O2, oxygen [chloroplast] + 4 H+, proton [thylakoidLumen] + 2 Plastoquinol-9 [chloroplast]
   Genes: ATTanz_1_CG10190 and ATTanz_1_CG10500 and ATTanz_1_CG11260 and ATTanz_1_CG11450 and ATTanz_1_1G15490 and ATTanz_1_1G42390 and ATTanz_1_1G59910 and ATTanz_1_1G70640 and ATTanz_1_2G14190 and ATTanz_1_2G29960 and ATTanz_1_3G30260 and ATTanz_1_3G46540 and ATTanz_1_4G28350 and AtCg00070 and AtCg00080 and AtCg00220 and AtCg00270 and AtCg00300 and AtCg00550 and AtCg00560 and AtCg00570 and AtCg00580 and AtCg00690 and AtCg00700

2010. photosystem II (PSII_h_EXP_2748), EC 1.10.3.9
   2 H2O, water [chloroplast] + 4 H+, proton [chloroplast] + 4 Photon [chloroplast] + 2 Plastoquinone-9 [chloroplast] + 0.00847227 prot_G00024 [chloroplast] + 0.00585607 prot_G00137 [chloroplast] + 0.00852701 prot_G00232 [chloroplast] + 0.0043989 prot_G00284 [chloroplast] + 0.00411388 prot_G00503 [chloroplast] + 0.00354605 prot_G00579 [chloroplast] + 0.0105973 prot_G00800 [chloroplast] + 0.00334461 prot_G00816 [chloroplast] + 0.00721216 prot_G01079 [chloroplast] + 0.0266649 prot_G01619 [chloroplast] + 0.0170967 prot_G01673 [chloroplast] + 0.0118793 prot_G01706 [chloroplast] + 0.0033811 prot_G01722 [chloroplast] + 0.0144323 prot_P56761 [chloroplast] + 0.00342562 prot_P56779 [chloroplast] + 0.00150243 prot_P56781 [chloroplast] + 0.0025454 prot_P56782 [chloroplast] + 0.00239724 prot_P56790 [chloroplast] + 0.00163125 prot_P60129 [chloroplast] + 0.00139477 prot_P61839 [chloroplast] + 0.00161446 prot_P62095 [chloroplast] + 0.00152104 prot_P62100 [chloroplast] + 0.00138054 prot_P62109 [chloroplast] + 0.00172321 prot_P62113 [chloroplast] -> O2, oxygen [chloroplast] + 4 H+, proton [thylakoidLumen] + 2 Plastoquinol-9 [chloroplast]
   Genes: ATTanz_1_CG10190 and ATTanz_1_CG10500 and ATTanz_1_CG11250 and ATTanz_1_CG11460 and ATTanz_1_1G15490 and ATTanz_1_1G42390 and ATTanz_1_1G59910 and ATTanz_1_1G70640 and ATTanz_1_2G14190 and ATTanz_1_2G29960 and ATTanz_1_3G30260 and ATTanz_1_3G46540 and ATTanz_1_4G28350 and AtCg00070 and AtCg00080 and AtCg00220 and AtCg00270 and AtCg00300 and AtCg00550 and AtCg00560 and AtCg00570 and AtCg00580 and AtCg00690 and AtCg00700

2011. photosystem II (PSII_h_EXP_2749), EC 1.10.3.9
   2 H2O, water [chloroplast] + 4 H+, proton [chloroplast] + 4 Photon [chloroplast] + 2 Plastoquinone-9 [chloroplast] + 0.00847227 prot_G00024 [chloroplast] + 0.00585607 prot_G00137 [chloroplast] + 0.00852701 prot_G00232 [chloroplast] + 0.0043989 prot_G00284 [chloroplast] + 0.00411388 prot_G00503 [chloroplast] + 0.00354605 prot_G00579 [chloroplast] + 0.0105973 prot_G00800 [chloroplast] + 0.00334461 prot_G00816 [chloroplast] + 0.00721216 prot_G01079 [chloroplast] + 0.0170967 prot_G01673 [chloroplast] + 0.0033811 prot_G01684 [chloroplast] + 0.0266649 prot_G01698 [chloroplast] + 0.0118793 prot_G01726 [chloroplast] + 0.0144323 prot_P56761 [chloroplast] + 0.00342562 prot_P56779 [chloroplast] + 0.00150243 prot_P56781 [chloroplast] + 0.0025454 prot_P56782 [chloroplast] + 0.00239724 prot_P56790 [chloroplast] + 0.00163125 prot_P60129 [chloroplast] + 0.00139477 prot_P61839 [chloroplast] + 0.00161446 prot_P62095 [chloroplast] + 0.00152104 prot_P62100 [chloroplast] + 0.00138054 prot_P62109 [chloroplast] + 0.00172321 prot_P62113 [chloroplast] -> O2, oxygen [chloroplast] + 4 H+, proton [thylakoidLumen] + 2 Plastoquinol-9 [chloroplast]
   Genes: ATTanz_1_CG10040 and ATTanz_1_CG10540 and ATTanz_1_CG11250 and ATTanz_1_CG11570 and ATTanz_1_1G15490 and ATTanz_1_1G42390 and ATTanz_1_1G59910 and ATTanz_1_1G70640 and ATTanz_1_2G14190 and ATTanz_1_2G29960 and ATTanz_1_3G30260 and ATTanz_1_3G46540 and ATTanz_1_4G28350 and AtCg00070 and AtCg00080 and AtCg00220 and AtCg00270 and AtCg00300 and AtCg00550 and AtCg00560 and AtCg00570 and AtCg00580 and AtCg00690 and AtCg00700